# Cardiolipin Biosynthesis CL(11:0/i-19:0/i-19:0/a-21:0) (SMP0188761)

Organism: Homo sapiens
Category: Metabolite Pathway / Metabolic

## Summary
Cardiolipin (CL) is an important component of the inner mitochondrial membrane where it constitutes about 20% of the total lipid composition. It is essential for the optimal function of numerous enzymes that are involved in mitochondrial energy metabolism (Wikipedia). Cardiolipin biosynthesis occurs mainly in the mitochondria, but there also exists an alternative synthesis route for CDP-diacylglycerol that takes place in the endoplasmic reticulum. This second route may supplement this pathway. All membrane-localized enzymes are coloured dark green in the image. First, dihydroxyacetone phosphate (or glycerone phosphate) from glycolysis is used by the cytosolic enzyme glycerol-3-phosphate dehydrogenase [NAD(+)] to synthesize sn-glycerol 3-phosphate. Second, the mitochondrial outer membrane enzyme glycerol-3-phosphate acyltransferase esterifies an acyl-group to the sn-1 position of sn-glycerol 3-phosphate to form 1-acyl-sn-glycerol 3-phosphate (lysophosphatidic acid or LPA). Third, the enzyme 1-acyl-sn-glycerol-3-phosphate acyltransferase converts LPA into phosphatidic acid (PA or 1,2-diacyl-sn-glycerol 3-phosphate) by esterifying an acyl-group to the sn-2 position of the glycerol backbone. PA is then transferred to the inner mitochondrial membrane to continue cardiolipin synthesis. Fourth, magnesium-dependent phosphatidate cytidylyltransferase catalyzes the conversion of PA into CDP-diacylglycerol. Fifth, CDP-diacylglycerol--glycerol-3-phosphate 3-phosphatidyltransferase synthesizes phosphatidylglycerophosphate (PGP). Sixth, phosphatidylglycerophosphatase and protein-tyrosine phosphatase dephosphorylates PGP to form phosphatidylglycerol (PG). Last, cardiolipin synthase catalyzes the synthesis of cardiolipin by transferring a phosphatidyl group from a second CDP-diacylglycerol to PG. It requires a divalent metal cation cofactor.

## References
PMID 16678169, PMID 21173190, PMID 22409430, PMID 16460752, PMID 24549054, PMID 7772607, PMID 14702039, PMID 17974005